# Cardiolipin Biosynthesis CL(18:0/18:1(9Z)/20:4(5Z,8Z,11Z,14Z)/18:1(11Z)) (SMP0028187, PW029064)

Organism: Homo sapiens
Category: Metabolic

## Summary
Cardiolipin (CL) is an important component of the inner mitochondrial membrane where it constitutes about 20% of the total lipid composition. It is essential for the optimal function of numerous enzymes that are involved in mitochondrial energy metabolism. (Wikipedia) Cardiolipin biosynthesis occurs mainly in the mitochondria, but there also exists an alternative synthesis route for CDP-diacylglycerol that takes place in the endoplasmic reticulum. This second route may supplement this pathway. All membrane-localized enzymes are coloured dark green in the image. First, dihydroxyacetone phosphate (or glycerone phosphate) from glycolysis is used by the cytosolic enzyme glycerol-3-phosphate dehydrogenase [NAD(+)] to synthesize sn-glycerol 3-phosphate. Second, the mitochondrial outer membrane enzyme glycerol-3-phosphate acyltransferase esterifies an acyl-group to the sn-1 position of sn-glycerol 3-phosphate to form 1-acyl-sn-glycerol 3-phosphate (lysophosphatidic acid or LPA). Third, the enzyme 1-acyl-sn-glycerol-3-phosphate acyltransferase converts LPA into phosphatidic acid (PA or 1,2-diacyl-sn-glycerol 3-phosphate) by esterifying an acyl-group to the sn-2 position of the glycerol backbone. PA is then transferred to the inner mitochondrial membrane to continue cardiolipin synthesis. Fourth, magnesium-dependent phosphatidate cytidylyltransferase catalyzes the conversion of PA into CDP-diacylglycerol. Fifth, CDP-diacylglycerol--glycerol-3-phosphate 3-phosphatidyltransferase synthesizes phosphatidylglycerophosphate (PGP). Sixth, phosphatidylglycerophosphatase and protein-tyrosine phosphatase dephosphorylates PGP to form phosphatidylglycerol (PG). Last, cardiolipin synthase catalyzes the synthesis of cardiolipin by transferring a phosphatidyl group from a second CDP-diacylglycerol to PG. It requires a divalent metal cation cofactor.

## Steps
1. NADH + Dihydroxyacetone phosphate + Hydrogen Ion => NAD + Glycerol 3-phosphate; catalysed by Glycerol-3-phosphate dehydrogenase [NAD(+)], cytoplasmic (GPD1)
2. Stearoyl-CoA + Glycerol 3-phosphate => Coenzyme A + LPA(18:0/0:0); catalysed by Glycerol-3-phosphate acyltransferase 1, mitochondrial (GPAM)
3. LPA(18:0/0:0) + Oleoyl-CoA => Coenzyme A + PA(18:0/18:1(9Z)); catalysed by 1-acyl-sn-glycerol-3-phosphate acyltransferase epsilon (AGPAT5)
4. Cytidine triphosphate + PA(18:0/18:1(9Z)) => CDP-DG(18:0/18:1(9Z)) + Pyrophosphate; catalysed by Phosphatidate cytidylyltransferase 2 (CDS2); EC 2.7.7.41
5. CDP-DG(18:0/18:1(9Z)) + Glycerol 3-phosphate => Cytidine monophosphate + PGP(18:0/18:1(9Z)); catalysed by CDP-diacylglycerol--glycerol-3-phosphate 3-phosphatidyltransferase, mitochondrial (PGS1); EC 2.7.8.5
6. Water + PGP(18:0/18:1(9Z)) => PG(18:0/18:1(9Z)) + Phosphate; catalysed by Phosphatidylglycerophosphatase and protein-tyrosine phosphatase 1 (PTPMT1)
7. PG(18:0/18:1(9Z)) + CDP-DG(20:4(5Z,8Z,11Z,14Z)/18:1(11Z)) => Cytidine monophosphate + CL(18:0/18:1(9Z)/20:4(5Z,8Z,11Z,14Z)/18:1(11Z)); catalysed by Cardiolipin synthase (CRLS1)

## Linked pathways
Glycolysis via Dihydroxyacetone phosphate

## Proteins
Phosphatidate cytidylyltransferase 2 (CDS2, O95674); Cardiolipin synthase (CRLS1, Q9UJA2); CDP-diacylglycerol--glycerol-3-phosphate 3-phosphatidyltransferase, mitochondrial (PGS1, Q32NB8); Glycerol-3-phosphate acyltransferase 1, mitochondrial (GPAM, Q9HCL2); Glycerol-3-phosphate dehydrogenase [NAD(+)], cytoplasmic (GPD1, P21695); Phosphatidylglycerophosphatase and protein-tyrosine phosphatase 1 (PTPMT1, Q8WUK0); 1-acyl-sn-glycerol-3-phosphate acyltransferase epsilon (AGPAT5, Q9NUQ2)

## Metabolites
CDP-DG(18:0/18:1(9Z)); CDP-DG(20:4(5Z,8Z,11Z,14Z)/18:1(11Z)); CL(18:0/18:1(9Z)/20:4(5Z,8Z,11Z,14Z)/18:1(11Z)); Coenzyme A; Cytidine monophosphate; Cytidine triphosphate; Dihydroxyacetone phosphate; Glycerol 3-phosphate; Hydrogen Ion; LPA(18:0/0:0); NAD; NADH; Oleoyl-CoA; PA(18:0/18:1(9Z)); PG(18:0/18:1(9Z)); PGP(18:0/18:1(9Z)); Phosphate; Pyrophosphate; Stearoyl-CoA; Water

## References
PMID 16678169, PMID 21173190, PMID 22409430, PMID 18238778, PMID 16460752, PMID 24549054, PMID 7772607, PMID 14702039, PMID 17974005